L-isoleucine biosynthesis I (from threonine) in an organism or community that the file does not name
Subsystem of SRR22360824_bin.10 (ParkinsonLab/Chicken_microbiome), a genome-scale metabolic model of an organism or community that the file does not name. It holds 9 reactions and 3 genes.

- L-Serine => NH3 + Pyruvate in the cytosol. L-serine ammonia-lyase (EC 4.3.1.19, 4.2.1.16), encoded by k141_62389_4_969. KEGG R00220, R00223; MetaNetX MNXR104339.
- L-Threonine => NH3 + 2-Oxobutyrate in the cytosol. L-threonine ammonia-lyase (2-oxobutanoate-forming) (EC 4.3.1.19, 4.2.1.16), encoded by k141_62389_4_969. KEGG R00996; MetaNetX MNXR104714.
- 2-Oxoglutarate + L-Leucine <=> L-Glutamate + 4MOP in the cytosol. L-Leucine:2-oxoglutarate aminotransferase (EC 2.6.1.42), encoded by k141_15568_4039_5079. KEGG R01090; MetaNetX MNXR96229.
- 2-Oxoglutarate + L-Valine <=> L-Glutamate + 3-Methyl-2-oxobutanoate in the cytosol. L-Valine:2-oxoglutarate aminotransferase (EC 2.6.1.42), encoded by k141_15568_4039_5079. KEGG R01214; MetaNetX MNXR96230.
- 2-Oxoglutarate + L-Isoleucine <=> L-Glutamate + 3MOP in the cytosol. L-Isoleucine:2-oxoglutarate aminotransferase (EC 2.6.1.42), encoded by k141_15568_4039_5079. KEGG R02199; MetaNetX MNXR96228.
- 2,3-Dihydroxy-isovalerate => H2O + 3-Methyl-2-oxobutanoate in the cytosol. 2,3-Dihydroxy-3-methylbutanoate hydro-lyase (EC 4.2.1.9), encoded by k141_176568_6857_8251. KEGG R01209; MetaNetX MNXR106867.
- 2,3-Dihydroxy-3-methylvalerate => H2O + 3MOP in the cytosol. (R)-2,3-Dihydroxy-3-methylpentanoate hydro-lyase (EC 4.2.1.9), encoded by k141_176568_6857_8251.
- 2,3-Dihydroxy-3-methylvalerate => H2O + (R)-2-Oxo-3-methylpentanoate in the cytosol. dihydroxy-acid dehydratase (2,3-dihydroxy-3-methylpentanoate) (EC 4.2.1.9), encoded by k141_176568_6857_8251.
- (2R)-2,3-dihydroxy-3-methylbutanoate => H2O + 3-Methyl-2-oxobutanoate in the cytosol. (R)-2,3-Dihydroxy-3-methylbutanoate hydro-lyase (EC 4.2.1.9), encoded by k141_176568_6857_8251.